A KEGG organism pathway
Organism: Staphylococcus aureus subsp. aureus ST228/16035 (MRSA) (Prokaryotes > Bacteria > Bacilli > Staphylococcus)
The steps and any description are KEGG's general ones. This genome's genes are matched to them by orthology.
Only part of this genome's gene assignments is listed here.

## Reaction sequence 1 (genes listed for only part of it)
(1) Acetyl-CoA <=> Malonyl-CoA. ATP + Acetyl-CoA + HCO3- <=> ADP + Orthophosphate + Malonyl-CoA (R00742, EC 6.4.1.2). Catalysed by acetyl-CoA carboxylase, biotin carboxylase subunit: accC (SAI4T8_1011090), accC_1 (SAI4T8_1011680); acetyl-CoA carboxylase carboxyl transferase subunit alpha: accA (SAI4T8_1012400); acetyl-CoA carboxylase carboxyl transferase subunit beta: accD (SAI4T8_1012410); acetyl-CoA carboxylase biotin carboxyl carrier protein: accB (SAI4T8_1011100).
(2) Malonyl-CoA => Malonyl-[acyl-carrier protein]. Malonyl-CoA + Acyl-carrier protein <=> CoA + Malonyl-[acyl-carrier protein] (R01626, EC 2.3.1.39). Catalysed by [acyl-carrier-protein] S-malonyltransferase: fabD (SAI4T8_1008770).
(3) From the substrate of step 1: Acetyl-CoA => Acetyl-[acyl-carrier protein]. Reaction R01624.
(4) Acetyl-[acyl-carrier protein] + Malonyl-[acyl-carrier protein] => Acetoacetyl-[acp]. Acetyl-[acyl-carrier protein] + Malonyl-[acyl-carrier protein] <=> Acetoacetyl-[acp] + CO2 + Acyl-carrier protein (R04355, EC 2.3.1.179). Catalysed by 3-oxoacyl-[acyl-carrier-protein] synthase II: SAI4T8_1006900.
* Alternative to steps 3-4: Acetyl-CoA + Malonyl-[acyl-carrier protein] => Acetoacetyl-[acp]. Acetyl-CoA + Malonyl-[acyl-carrier protein] <=> Acetoacetyl-[acp] + CoA + CO2 (R10707, EC 2.3.1.180). Catalysed by 3-oxoacyl-[acyl-carrier-protein] synthase III: fabH (SAI4T8_1006890).

## Further reactions
* Acetoacetyl-[acp] <=> (3R)-3-Hydroxybutanoyl-[acyl-carrier protein]. (3R)-3-Hydroxybutanoyl-[acyl-carrier protein] + NADP+ <=> Acetoacetyl-[acp] + NADPH + H+ (R04533, EC 1.1.1.100). Catalysed by 3-oxoacyl-[acyl-carrier protein] reductase: fabG (SAI4T8_1008780), SAI4T8_1009200.
* But-2-enoyl-[acyl-carrier protein] <=> Butyryl-[acp]. Butyryl-[acp] + NAD+ <=> But-2-enoyl-[acyl-carrier protein] + NADH + H+ (R04429, EC 1.3.1.9). Catalysed by enoyl-[acyl-carrier protein] reductase I: fabI (SAI4T8_1007130).
* But-2-enoyl-[acyl-carrier protein] <=> Butyryl-[acp]. Butyryl-[acp] + NADP+ <=> But-2-enoyl-[acyl-carrier protein] + NADPH + H+ (R04430, EC 1.3.1.10). Catalysed by enoyl-[acyl-carrier protein] reductase I: fabI.
* Butyryl-[acp] + Malonyl-[acyl-carrier protein] => 3-Oxohexanoyl-[acp]. Butyryl-[acp] + Malonyl-[acyl-carrier protein] <=> 3-Oxohexanoyl-[acp] + CO2 + Acyl-carrier protein (R04952, EC 2.3.1.179). Catalysed by 3-oxoacyl-[acyl-carrier-protein] synthase II: SAI4T8_1006900.
* 3-Oxohexanoyl-[acp] <=> (3R)-3-Hydroxyhexanoyl-[acyl-carrier protein]. (3R)-3-Hydroxyhexanoyl-[acyl-carrier protein] + NADP+ <=> 3-Oxohexanoyl-[acp] + NADPH + H+ (R04953, EC 1.1.1.100). Catalysed by 3-oxoacyl-[acyl-carrier protein] reductase: fabG, SAI4T8_1009200.
* trans-Hex-2-enoyl-[acp] <=> Hexanoyl-[acp]. Hexanoyl-[acp] + NAD+ <=> trans-Hex-2-enoyl-[acp] + NADH + H+ (R04955, EC 1.3.1.9). Catalysed by enoyl-[acyl-carrier protein] reductase I: fabI.
* trans-Hex-2-enoyl-[acp] <=> Hexanoyl-[acp]. Hexanoyl-[acp] + NADP+ <=> trans-Hex-2-enoyl-[acp] + NADPH + H+ (R04956, EC 1.3.1.10). Catalysed by enoyl-[acyl-carrier protein] reductase I: fabI.
* Hexanoyl-[acp] + Malonyl-[acyl-carrier protein] => 3-Oxooctanoyl-[acp]. Hexanoyl-[acp] + Malonyl-[acyl-carrier protein] <=> 3-Oxooctanoyl-[acp] + CO2 + Acyl-carrier protein (R04957, EC 2.3.1.179). Catalysed by 3-oxoacyl-[acyl-carrier-protein] synthase II: SAI4T8_1006900.
* 3-Oxooctanoyl-[acp] <=> (3R)-3-Hydroxyoctanoyl-[acyl-carrier protein]. (3R)-3-Hydroxyoctanoyl-[acyl-carrier protein] + NADP+ <=> 3-Oxooctanoyl-[acp] + NADPH + H+ (R04536, EC 1.1.1.100). Catalysed by 3-oxoacyl-[acyl-carrier protein] reductase: fabG, SAI4T8_1009200.
* trans-Oct-2-enoyl-[acp] <=> Octanoyl-[acp]. Octanoyl-[acp] + NAD+ <=> trans-Oct-2-enoyl-[acp] + NADH + H+ (R04958, EC 1.3.1.9). Catalysed by enoyl-[acyl-carrier protein] reductase I: fabI.
* trans-Oct-2-enoyl-[acp] <=> Octanoyl-[acp]. Octanoyl-[acp] + NADP+ <=> trans-Oct-2-enoyl-[acp] + NADPH + H+ (R04959, EC 1.3.1.10). Catalysed by enoyl-[acyl-carrier protein] reductase I: fabI.
* Octanoyl-[acp] + Malonyl-[acyl-carrier protein] => 3-Oxodecanoyl-[acp]. Octanoyl-[acp] + Malonyl-[acyl-carrier protein] <=> 3-Oxodecanoyl-[acp] + CO2 + Acyl-carrier protein (R04960, EC 2.3.1.179). Catalysed by 3-oxoacyl-[acyl-carrier-protein] synthase II: SAI4T8_1006900.
* 3-Oxodecanoyl-[acp] <=> (3R)-3-Hydroxydecanoyl-[acyl-carrier protein]. (3R)-3-Hydroxydecanoyl-[acyl-carrier protein] + NADP+ <=> 3-Oxodecanoyl-[acp] + NADPH (R04534, EC 1.1.1.100). Catalysed by 3-oxoacyl-[acyl-carrier protein] reductase: fabG, SAI4T8_1009200.
* trans-Dec-2-enoyl-[acp] <=> Decanoyl-[acp]. Decanoyl-[acp] + NAD+ <=> trans-Dec-2-enoyl-[acp] + NADH + H+ (R04961, EC 1.3.1.9). Catalysed by enoyl-[acyl-carrier protein] reductase I: fabI.
* trans-Dec-2-enoyl-[acp] <=> Decanoyl-[acp]. Decanoyl-[acp] + NADP+ <=> trans-Dec-2-enoyl-[acp] + NADPH + H+ (R04962, EC 1.3.1.10). Catalysed by enoyl-[acyl-carrier protein] reductase I: fabI.
* Decanoyl-[acp] + Malonyl-[acyl-carrier protein] => 3-Oxododecanoyl-[acp]. Decanoyl-[acp] + Malonyl-[acyl-carrier protein] <=> 3-Oxododecanoyl-[acp] + CO2 + Acyl-carrier protein (R04963, EC 2.3.1.179). Catalysed by 3-oxoacyl-[acyl-carrier-protein] synthase II: SAI4T8_1006900.
* 3-Oxododecanoyl-[acp] <=> (3R)-3-Hydroxydodecanoyl-[acyl-carrier protein]. (3R)-3-Hydroxydodecanoyl-[acyl-carrier protein] + NADP+ <=> 3-Oxododecanoyl-[acp] + NADPH + H+ (R04964, EC 1.1.1.100). Catalysed by 3-oxoacyl-[acyl-carrier protein] reductase: fabG, SAI4T8_1009200.
* trans-Dodec-2-enoyl-[acp] <=> Dodecanoyl-[acyl-carrier protein]. Dodecanoyl-[acyl-carrier protein] + NAD+ <=> trans-Dodec-2-enoyl-[acp] + NADH + H+ (R04724, EC 1.3.1.9). Catalysed by enoyl-[acyl-carrier protein] reductase I: fabI.
* trans-Dodec-2-enoyl-[acp] <=> Dodecanoyl-[acyl-carrier protein]. Dodecanoyl-[acyl-carrier protein] + NADP+ <=> trans-Dodec-2-enoyl-[acp] + NADPH + H+ (R04725, EC 1.3.1.10). Catalysed by enoyl-[acyl-carrier protein] reductase I: fabI.
* Dodecanoyl-[acyl-carrier protein] + Malonyl-[acyl-carrier protein] => 3-Oxotetradecanoyl-[acp]. Dodecanoyl-[acyl-carrier protein] + Malonyl-[acyl-carrier protein] <=> 3-Oxotetradecanoyl-[acp] + CO2 + Acyl-carrier protein (R04726, EC 2.3.1.179). Catalysed by 3-oxoacyl-[acyl-carrier-protein] synthase II: SAI4T8_1006900.
* 3-Oxotetradecanoyl-[acp] <=> (3R)-3-Hydroxytetradecanoyl-[acyl-carrier protein]. (3R)-3-Hydroxytetradecanoyl-[acyl-carrier protein] + NADP+ <=> 3-Oxotetradecanoyl-[acp] + NADPH + H+ (R04566, EC 1.1.1.100). Catalysed by 3-oxoacyl-[acyl-carrier protein] reductase: fabG, SAI4T8_1009200.
* trans-Tetradec-2-enoyl-[acp] <=> Tetradecanoyl-[acp]. Tetradecanoyl-[acp] + NAD+ <=> trans-Tetradec-2-enoyl-[acp] + NADH + H+ (R04966, EC 1.3.1.9). Catalysed by enoyl-[acyl-carrier protein] reductase I: fabI.
* trans-Tetradec-2-enoyl-[acp] <=> Tetradecanoyl-[acp]. Tetradecanoyl-[acp] + NADP+ <=> trans-Tetradec-2-enoyl-[acp] + NADPH + H+ (R04967, EC 1.3.1.10). Catalysed by enoyl-[acyl-carrier protein] reductase I: fabI.
* Tetradecanoyl-[acp] + Malonyl-[acyl-carrier protein] => 3-Oxohexadecanoyl-[acp]. Tetradecanoyl-[acp] + Malonyl-[acyl-carrier protein] <=> 3-Oxohexadecanoyl-[acp] + CO2 + Acyl-carrier protein (R04968, EC 2.3.1.179). Catalysed by 3-oxoacyl-[acyl-carrier-protein] synthase II: SAI4T8_1006900.
* 3-Oxohexadecanoyl-[acp] <=> (3R)-3-Hydroxypalmitoyl-[acyl-carrier protein]. (3R)-3-Hydroxypalmitoyl-[acyl-carrier protein] + NADP+ <=> 3-Oxohexadecanoyl-[acp] + NADPH + H+ (R04543, EC 1.1.1.100). Catalysed by 3-oxoacyl-[acyl-carrier protein] reductase: fabG, SAI4T8_1009200.
* trans-Hexadec-2-enoyl-[acp] <=> Hexadecanoyl-[acp]. Hexadecanoyl-[acp] + NAD+ <=> trans-Hexadec-2-enoyl-[acp] + NADH + H+ (R04969, EC 1.3.1.9). Catalysed by enoyl-[acyl-carrier protein] reductase I: fabI.
* trans-Hexadec-2-enoyl-[acp] <=> Hexadecanoyl-[acp]. Hexadecanoyl-[acp] + NADP+ <=> trans-Hexadec-2-enoyl-[acp] + NADPH + H+ (R04970, EC 1.3.1.10). Catalysed by enoyl-[acyl-carrier protein] reductase I: fabI.
* Hexadecanoic acid => Palmitoyl-CoA. ATP + Hexadecanoic acid + CoA <=> AMP + Palmitoyl-CoA + Diphosphate (R01280, EC 6.2.1.3). Catalysed by long-chain-fatty-acid---CoA ligase: SAI4T8_1001790.
* Acyl-[acyl-carrier protein] + Malonyl-[acyl-carrier protein] => 3-Oxoacyl-[acyl-carrier protein]. Acyl-[acyl-carrier protein] + Malonyl-[acyl-carrier protein] <=> 3-Oxoacyl-[acyl-carrier protein] + CO2 + Acyl-carrier protein (R02768, EC 2.3.1.179). Catalysed by 3-oxoacyl-[acyl-carrier-protein] synthase II: SAI4T8_1006900.
* 3-Oxoacyl-[acyl-carrier protein] <=> (3R)-3-Hydroxyacyl-[acyl-carrier protein]. (3R)-3-Hydroxyacyl-[acyl-carrier protein] + NADP+ <=> 3-Oxoacyl-[acyl-carrier protein] + NADPH + H+ (R02767, EC 1.1.1.100). Catalysed by 3-oxoacyl-[acyl-carrier protein] reductase: fabG, SAI4T8_1009200.
* trans-2,3-Dehydroacyl-[acyl-carrier protein] <=> Acyl-[acyl-carrier protein]. Acyl-[acyl-carrier protein] + NAD+ <=> trans-2,3-Dehydroacyl-[acyl-carrier protein] + NADH + H+ (R01403, EC 1.3.1.9). Catalysed by enoyl-[acyl-carrier protein] reductase I: fabI.
* trans-2,3-Dehydroacyl-[acyl-carrier protein] <=> Acyl-[acyl-carrier protein]. Acyl-[acyl-carrier protein] + NADP+ <=> trans-2,3-Dehydroacyl-[acyl-carrier protein] + NADPH + H+ (R01404, EC 1.3.1.10). Catalysed by enoyl-[acyl-carrier protein] reductase I: fabI.
* Hexadecanoyl-[acp] + Malonyl-[acyl-carrier protein] => 3-Oxostearoyl-[acp]. Hexadecanoyl-[acp] + Malonyl-[acyl-carrier protein] <=> 3-Oxostearoyl-[acp] + Acyl-carrier protein + CO2 (R07762, EC 2.3.1.179). Catalysed by 3-oxoacyl-[acyl-carrier-protein] synthase II: SAI4T8_1006900.
* 3-Oxostearoyl-[acp] <=> (3R)-3-Hydroxyoctadecanoyl-[acyl-carrier protein]. 3-Oxostearoyl-[acp] + NADPH + H+ <=> (3R)-3-Hydroxyoctadecanoyl-[acyl-carrier protein] + NADP+ (R07763, EC 1.1.1.100). Catalysed by 3-oxoacyl-[acyl-carrier protein] reductase: fabG, SAI4T8_1009200.
* (2E)-Octadecenoyl-[acp] <=> Octadecanoyl-[acyl-carrier protein]. (2E)-Octadecenoyl-[acp] + NADH + H+ <=> Octadecanoyl-[acyl-carrier protein] + NAD+ (R07765, EC 1.3.1.9). Catalysed by enoyl-[acyl-carrier protein] reductase I: fabI.
* Long-chain fatty acid => Long-chain acyl-CoA. ATP + Long-chain fatty acid + CoA <=> AMP + Diphosphate + Long-chain acyl-CoA (R00390, EC 6.2.1.3). Catalysed by long-chain-fatty-acid---CoA ligase: SAI4T8_1001790.

The pathway described above: Fatty acid biosynthesis - Staphylococcus aureus subsp. aureus ST228/16035 (MRSA)
KEGG pathway sauq00061
Class: Metabolism > Lipid metabolism

## Modules complete in this genome
* beta-Oxidation, acyl-CoA synthesis (M00086)
* Fatty acid biosynthesis, initiation (M00082)
